model_modified (SysBioChalmers/EnzymeConstrained_humanModels): Glycosphingolipid biosynthesis-lacto and neolacto series
Organism: Homo sapiens
39 reactions and 24 genes.

1. Lactosylceramide 1, 3-N-Acetyl-Beta-D-Glucosaminyltransferase (HMR_0859), EC 2.4.1.206
   LacCer pool + UDP-N-acetylglucosamine => lc3Cer + UDP  (cytosol)
   Genes: B3GNT5

2. Glucosaminylgalactosylglucosylceramide Beta-Galactosyltransferase (HMR_0860), EC 2.4.1.86
   lc3Cer + UDP-galactose => lc4Cer + UDP  (cytosol)
   Genes: B3GALT2 or B3GALT1 or B3GALT5

3. Galactoside 2-Alpha-L-Fucosyltransferase (HMR_0864), EC 2.4.1.69
   GDP-L-fucose + lc4Cer => GDP + IV2Fuc-Lc4Cer  (cytosol)
   Genes: FUT1 or FUT2

4. HMR 0867 (HMR_0867), EC 2.4.1.40
   IV2Fuc-Lc4Cer + UDP-N-acetyl-D-galactosamine => type I A glycolipid + UDP  (cytosol)
   Genes: ABO

5. 3-Galactosyl-N-Acetylglucosaminide 4-Alpha-L-Fucosyltransferase (HMR_0870), EC 2.4.1.65
   GDP-L-fucose + type I A glycolipid => fucacgalfucgalacglcgalgluside heparan sulfate + GDP  (cytosol)
   Genes: FUT5 or FUT6 or FUT3

6. Fucosylgalactoside 3-Alpha-Galactosyltransferase (HMR_0868), EC 2.4.1.37
   IV2Fuc-Lc4Cer + UDP-galactose => type I B glycolipid + UDP  (cytosol)
   Genes: ABO

7. 3-Galactosyl-N-Acetylglucosaminide 4-Alpha-L-Fucosyltransferase (HMR_0873), EC 2.4.1.65
   G00040 + GDP <=> GDP-L-fucose + type I B glycolipid  (cytosol)
   Genes: FUT5 or FUT6 or FUT3

8. HMR_0866, EC 2.4.1.69
   G00038 + GDP-L-fucose => GDP + type I B glycolipid  (cytosol)
   Genes: FUT1 or FUT2

9. 4-Galactosyl-N-Acetylglucosaminide 3-Alpha-L-Fucosyltransferase (HMR_0878), EC 2.4.1.152, 2.4.1.-
   GDP-L-fucose + sialyl-3-paragloboside => GDP + IV3NeuAc,III3Fuc-nLc4Cer  (cytosol)
   Genes: FUT9 or FUT7 or FUT4

10. HMR_0883, EC 2.4.1.69
   GDP-L-fucose + paragloboside => GDP + IV2Fuc-nLc4Cer  (cytosol)
   Genes: FUT1 or FUT2

11. HMR_0884, EC 2.4.1.40
   IV2Fuc-nLc4Cer + UDP-N-acetyl-D-galactosamine => type II A antigen + UDP  (cytosol)
   Genes: ABO

12. HMR_0885, EC 2.4.1.-
   type II A antigen + UDP-galactose => G00057 + UDP  (cytosol)

13. HMR_0886, EC 2.4.1.69
   G00057 + GDP-L-fucose => GDP + type III H glycolipid  (cytosol)
   Genes: FUT1 or FUT2

14. HMR_0887, EC 2.4.1.40
   type III H glycolipid + UDP-N-acetyl-D-galactosamine => type III A glycolipid + UDP  (cytosol)
   Genes: ABO

15. HMR_0893, EC 2.4.1.152, 2.4.1.65, 2.4.1.-
   GDP-L-fucose + nLc8Cer => G00084 + GDP  (cytosol)
   Genes: FUT5 or FUT6 or FUT3 or FUT9 or FUT4

16. HMR_0894, EC 2.4.1.152, 2.4.1.65, 2.4.1.-
   G00084 + GDP-L-fucose => G00085 + GDP  (cytosol)
   Genes: FUT5 or FUT6 or FUT3 or FUT9 or FUT4

17. HMR_0895, EC 2.4.1.152, 2.4.1.65, 2.4.1.-
   G00085 + GDP-L-fucose => G00086 + GDP  (cytosol)
   Genes: FUT5 or FUT6 or FUT3 or FUT9 or FUT4

18. HMR_0898, EC 2.4.1.69
   GDP-L-fucose + nLc6Cer => GDP + VI2Fuc-nLc6  (cytosol)
   Genes: FUT1 or FUT2

19. HMR_0899, EC 2.4.1.152, 2.4.1.65, 2.4.1.-
   GDP-L-fucose + VI2Fuc-nLc6 => G00081 + GDP  (cytosol)
   Genes: FUT5 or FUT6 or FUT3 or FUT9 or FUT4

20. HMR_0900, EC 2.4.1.152, 2.4.1.65, 2.4.1.-
   G00081 + GDP-L-fucose => G00082 + GDP  (cytosol)
   Genes: FUT5 or FUT6 or FUT3 or FUT9 or FUT4

21. HMR_0901, EC 2.4.1.37
   UDP-galactose + VI2Fuc-nLc6 => G00083 + UDP  (cytosol)
   Genes: ABO

22. HMR_0902, EC 2.4.1.40
   UDP-N-acetyl-D-galactosamine + VI2Fuc-nLc6 => G00072 + UDP  (cytosol)
   Genes: ABO

23. HMR_0903, EC 2.4.1.-
   G00072 + UDP-galactose => G00073 + UDP  (cytosol)

24. HMR_0904, EC 2.4.1.69
   G00073 + GDP-L-fucose => G00074 + GDP  (cytosol)
   Genes: FUT1 or FUT2

25. HMR_0905, EC 2.4.1.40
   G00074 + UDP-N-acetyl-D-galactosamine => type IIIAb + UDP  (cytosol)
   Genes: ABO

26. Galactoside 2-Alpha-L-Fucosyltransferase (HMR_0908), EC 2.4.1.69
   GDP-L-fucose + iso-nLc8Cer => GDP + monofucosyllactoisooctaosylceramide  (cytosol)
   Genes: FUT1 or FUT2

27. Galactoside 2-Alpha-L-Fucosyltransferase (HMR_0909), EC 2.4.1.69
   GDP-L-fucose + monofucosyllactoisooctaosylceramide => G00079 + GDP  (cytosol)
   Genes: FUT1 or FUT2

28. 4-Galactosyl-N-Acetylglucosaminide 3-Alpha-L-Fucosyltransferase (HMR_0911), EC 2.4.1.152, 2.4.1.65, 2.4.1.-
   GDP-L-fucose + nLc6Cer => GDP + III3Fuc-nLc6Cer  (cytosol)
   Genes: FUT5 or FUT6 or FUT3 or FUT9 or FUT4

29. HMR_0865, EC 2.4.1.87
   lc4Cer + UDP-galactose => G00038 + UDP  (cytosol)

30. HMR 0875 (HMR_0875), EC 2.4.1.-
   lc3Cer + UDP-galactose => paragloboside + UDP  (cytosol)
   Genes: B4GALT1 or B4GALT2 or B4GALT4 or B4GALT3

31. Neolactotetraosylceramide Alpha-2, 3-Sialyltransferase (HMR_0876), EC 2.4.99.10
   CMP-N-acetylneuraminate + paragloboside => CMP + sialyl-3-paragloboside  (cytosol)
   Genes: ST3GAL6

32. Alpha-N-Acetylneuraminate Alpha-2, 8-Sialyltransferase (HMR_0877), EC 2.4.99.8
   CMP-N-acetylneuraminate + sialyl-3-paragloboside => 3,8-LD1 + CMP  (cytosol)
   Genes: ST8SIA1

33. N-Acetyllactosaminide Beta-1, 3-N-Acetylglucosaminyltransferase (HMR_0889), EC 2.4.1.149, 2.4.1.-
   paragloboside + UDP-N-acetylglucosamine => nLc5Cer + UDP  (cytosol)
   Genes: B3GNT2 or B4GAT1 or B3GNT4 or B3GNT3

34. HMR 0890 (HMR_0890), EC 2.4.1.-
   nLc5Cer + UDP-galactose => nLc6Cer + UDP  (cytosol)
   Genes: B4GALT1 or B4GALT2 or B4GALT4 or B4GALT3

35. HMR_0891, EC 2.4.1.149, 2.4.1.-
   nLc6Cer + UDP-N-acetylglucosamine => nLc7Cer + UDP  (cytosol)
   Genes: B3GNT2 or B4GAT1 or B3GNT4 or B3GNT3

36. HMR_0892, EC 2.4.1.-
   nLc7Cer + UDP-galactose => nLc8Cer + UDP  (cytosol)

37. HMR 0906 (HMR_0906), EC 2.4.1.150
   nLc6Cer + UDP-N-acetylglucosamine => G00077 + UDP  (cytosol)
   Genes: GCNT2

38. HMR 0910 (HMR_0910), EC 2.4.99.10
   CMP-N-acetylneuraminate + nLc6Cer => CMP + VI3NeuAc-nLc6Cer  (cytosol)
   Genes: ST3GAL6

39. UDP-Alpha-D-Galactose:Sphingosine 1-Beta-Galactosyltransferase (HMR_0912), EC 2.4.1.23
   sphingosine + UDP-galactose <=> psychosine + UDP  (cytosol)